1316410.3 (emmamglass/PATHGENN): Glyoxylate and dicarboxylate metabolism
Organism: Streptococcus sp. HSISS1
3 reactions and 7 genes.
The model file names no subsystems; reactions are grouped by the subsystem or pathway that their identifiers have in BiGG, VMH, KEGG or MetaCyc, so a group may be only a fragment of its pathway.
Gene identifiers with a prefix, such as htq:FRZ44_42020, appear to be sequence matches in KEGG and can belong to other species.

1. Phosphoglycolate Phosphatase, Glyoxysomal (rxn35247_c), EC 3.1.3.18
   2-Phosphoglycolate + H2O -> Glycolate + Phosphate  (cytosol)
   Genes: htq:FRZ44_42020 or orn:DV701_13055 or ssah:HSISS4_00985 or stc:str0217

2. Formyltetrahydrofolate Hydrolase (rxn32194_c), EC 3.5.1.10
   H2O + 10-Formyltetrahydrofolate <-> Formate + H+ + Tetrahydrofolate  (cytosol)
   Genes: hae:halTADL_3051

3. Aminomethyltransferase (rxn19763_c), EC 1.4.4.2, 1.8.1.4, 2.1.2.10
   NAD + Glycine + Tetrahydrofolate <-> NADH + CO2 + NH3 + 5-10-Methylenetetrahydrofolate  (cytosol)
   Genes: ssah:HSISS4_00600 or ssah:HSISS4_00914